thiamine formation from pyrithiamine and oxythiamine (yeast) in Streptococcus anginosus C238
Subsystem of Generated by homology with MetaCyc database (JunGeng/Microbiota-D3), a genome-scale metabolic model of Streptococcus anginosus C238. It holds 3 reactions and 1 gene.

reaction | equation | compartment | EC | gene rule | PMID
HMP kinase;4-amino-2-methyl-5-hydroxymethylpyrimidine kinase;hydroxymethylpyrimidine (HMP) kinase | ATP + 4-amino-2-methyl-5-pyrimidinemethanol => ADP + 4-amino-2-methyl-5-(phosphooxymethyl)pyrimidine + H+ | system | 2.7.1.49 | WP_003035524.1 | -
4-amino-2-methyl-5-phosphomethylpyrimidine kinase;HMP-P kinase;4-amino-2-methyl-5-hydroxymethylpyrimidine phosphate kinase;hydroxymethylpyrimidine phosphate (HMP-P) kinase | 4-amino-2-methyl-5-(phosphooxymethyl)pyrimidine + ATP => ADP + 4-amino-2-methyl-5-(diphosphooxymethyl)pyrimidine | system | 2.7.4.7 | WP_003035524.1 | -
TMP diphosphorylase;thiamine-phosphate diphosphorylase;thiamine monophosphate pyrophosphorylase;thiamine phosphate synthase | 4-amino-2-methyl-5-(diphosphooxymethyl)pyrimidine + H+ + 4-methyl-5-(2-phosphooxyethyl)thiazole => diphosphate + thiamine phosphate | system | 2.5.1.3 | WP_003035524.1 | -